Pathway: Degradation of aromatic compounds - Planococcus plakortidis
KEGG pathway ppla01220
Organism: Planococcus plakortidis (Prokaryotes > Bacteria > Bacilli > Planococcus)
Projected from a reference pathway through KEGG orthologs, so not all of it need apply to this organism.
Class: Pathway map

Reactions:
* Catechol => 2-Hydroxymuconate semialdehyde. Catechol + Oxygen <=> 2-Hydroxymuconate semialdehyde (R00816, EC 1.13.11.2). Catalysed by catechol 2,3-dioxygenase: BBI15_13785.
* 2-Hydroxymuconate <=> gamma-Oxalocrotonate (R03966, EC 5.3.2.6). Catalysed by 4-oxalocrotonate tautomerase: BBI15_08440.
* 2-Hydroxy-2,4-pentadienoate => 4-Hydroxy-2-oxopentanoate. 2-Hydroxy-2,4-pentadienoate + H2O <=> 4-Hydroxy-2-oxopentanoate (R02601, EC 4.2.1.80). Catalysed by 2-keto-4-pentenoate hydratase: BBI15_13650.
* 4-Methylcatechol => 2-Hydroxy-5-methyl-cis,cis-muconic semialdehyde. 4-Methylcatechol + Oxygen <=> 2-Hydroxy-5-methyl-cis,cis-muconic semialdehyde (R05295, EC 1.13.11.2). Catalysed by catechol 2,3-dioxygenase: BBI15_13785.
* 2-Hydroxy-5-methyl-cis,cis-muconate <=> 2-Oxo-5-methyl-cis-muconate (R05389, EC 5.3.2.6). Catalysed by 4-oxalocrotonate tautomerase: BBI15_08440.
* 2,3-Dihydroxytoluene => 2-Hydroxy-6-keto-2,4-heptadienoate. 2,3-Dihydroxytoluene + Oxygen <=> 2-Hydroxy-6-keto-2,4-heptadienoate (R04089, EC 1.13.11.2). Catalysed by catechol 2,3-dioxygenase: BBI15_13785.
* 3-Vinylcatechol => 2-Hydroxy-6-oxoocta-2,4,7-trienoate. 3-Vinylcatechol + Oxygen <=> 2-Hydroxy-6-oxoocta-2,4,7-trienoate (R05404, EC 1.13.11.2). Catalysed by catechol 2,3-dioxygenase: BBI15_13785.
* 1-Hydroxymethylnaphthalene => 1-Naphthaldehyde. 1-Hydroxymethylnaphthalene + NAD+ <=> 1-Naphthaldehyde + NADH + H+ (R06917, EC 1.1.1.1). Catalysed by S-(hydroxymethyl)glutathione dehydrogenase / alcohol dehydrogenase: BBI15_08720.
* (2-Naphthyl)methanol => 2-Naphthaldehyde. (2-Naphthyl)methanol + NAD+ <=> 2-Naphthaldehyde + NADH + H+ (R06927, EC 1.1.1.1). Catalysed by S-(hydroxymethyl)glutathione dehydrogenase / alcohol dehydrogenase: BBI15_08720.
